One subsystem of AGORA2 Escherichia coli str K 12 substr W3110, a genome-scale metabolic model of Escherichia coli str K 12 substr W3110, version 2.01: 1146 reactions (part 6 of 6).

- H+ [periplasm] + SCH 488128 [periplasm] => H+ [cytosol] + SCH 488128 [cytosol]. Glucuronate transport in via proton symport SCH 488128, periplasmatic, no gene assigned.
- SCH 57871 Glucuronide [extracellular space] <=> SCH 57871 Glucuronide [periplasm]. SCH 57871 Glucuronide diffusion extracellular to periplasm, no gene assigned.
- H+ [periplasm] + SCH 57871 Glucuronide [periplasm] => H+ [cytosol] + SCH 57871 Glucuronide [cytosol]. Glucuronate transport in via proton symport SCH 57871 Glucuronide, periplasmatic, no gene assigned.
- SCH 57871 [cytosol] => SCH 57871 [periplasm]. beta-glucuronidase reaction product export SCH 57871, periplasmatic, no gene assigned.
- SCH 57871 [extracellular space] <=> SCH 57871 [periplasm]. SCH 57871 diffusion extracellular to periplasm, no gene assigned.
- selenite [extracellular space] <=> selenite [periplasm]. selenite diffusion extracellular to periplasm, no gene assigned.
- selenate [extracellular space] <=> selenate [periplasm]. selenate diffusion extracellular to periplasm, no gene assigned.
- D-serine [extracellular space] <=> D-serine [periplasm]. D-serine diffusion extracellular to periplasm, no gene assigned.
- H+ [periplasm] + D-serine [periplasm] <=> H+ [cytosol] + D-serine [cytosol]. d_Serine transport via proton symport, periplasmatic, no gene assigned.
- L-serine [extracellular space] <=> L-serine [periplasm]. L-serine diffusion extracellular to periplasm, no gene assigned.
- H+ [periplasm] + L-serine [periplasm] => H+ [cytosol] + L-serine [cytosol]. Major Facilitator (Mfs) Tcdb:2.A.18.8.1, periplasmatic, no gene assigned.
- L-serine [periplasm] <=> L-serine [cytosol]. Major Facilitator (Mfs) Tcdb:2.A.1.44.1, periplasmatic, no gene assigned.
- Nw 1689 Acyl Glucuronide [extracellular space] <=> Nw 1689 Acyl Glucuronide [periplasm]. Nw 1689 Acyl Glucuronide diffusion extracellular to periplasm, no gene assigned.
- H+ [periplasm] + Nw 1689 Acyl Glucuronide [periplasm] => H+ [cytosol] + Nw 1689 Acyl Glucuronide [cytosol]. Glucuronate transport in via proton symport Nw 1689 Acyl Glucuronide, periplasmatic, no gene assigned.
- Nw 1689 (N-Dealkylated Safinamide) [cytosol] => Nw 1689 (N-Dealkylated Safinamide) [periplasm]. beta-glucuronidase reaction product export Nw 1689 (N-Dealkylated Safinamide), periplasmatic, no gene assigned.
- Nw 1689 (N-Dealkylated Safinamide) [extracellular space] <=> Nw 1689 (N-Dealkylated Safinamide) [periplasm]. Nw 1689 (N-Dealkylated Safinamide) diffusion extracellular to periplasm, no gene assigned.
- Sulfathiazole Glucuronide [extracellular space] <=> Sulfathiazole Glucuronide [periplasm]. Sulfathiazole Glucuronide diffusion extracellular to periplasm, no gene assigned.
- H+ [periplasm] + Sulfathiazole Glucuronide [periplasm] => H+ [cytosol] + Sulfathiazole Glucuronide [cytosol]. Glucuronate transport in via proton symport Sulfathiazole Glucuronide, periplasmatic, no gene assigned.
- Sulfathiazole [cytosol] => Sulfathiazole [periplasm]. beta-glucuronidase reaction product export Sulfathiazole, periplasmatic, no gene assigned.
- Sulfathiazole [extracellular space] <=> Sulfathiazole [periplasm]. Sulfathiazole diffusion extracellular to periplasm, no gene assigned.
- Siroheme [extracellular space] <=> Siroheme [periplasm]. Siroheme diffusion extracellular to periplasm, no gene assigned.
- ATP [cytosol] + H2O [cytosol] + Siroheme [periplasm] => ADP [cytosol] + H+ [cytosol] + phosphate [cytosol] + Siroheme [cytosol]. Siroheme transport via ABC system, periplasmatic, no gene assigned.
- simvastatin-acyl-glucuronide [extracellular space] <=> simvastatin-acyl-glucuronide [periplasm]. simvastatin-acyl-glucuronide diffusion extracellular to periplasm, no gene assigned.
- H+ [periplasm] + simvastatin-acyl-glucuronide [periplasm] => H+ [cytosol] + simvastatin-acyl-glucuronide [cytosol]. Glucuronate transport in via proton symport simvastatin-acyl-glucuronide, periplasmatic, no gene assigned.
- 2-Sulfamoylacetylphenol Glucuronide [extracellular space] <=> 2-Sulfamoylacetylphenol Glucuronide [periplasm]. 2-Sulfamoylacetylphenol Glucuronide diffusion extracellular to periplasm, no gene assigned.
- H+ [periplasm] + 2-Sulfamoylacetylphenol Glucuronide [periplasm] => H+ [cytosol] + 2-Sulfamoylacetylphenol Glucuronide [cytosol]. Glucuronate transport in via proton symport 2-Sulfamoylacetylphenol Glucuronide, periplasmatic, no gene assigned.
- 2-Sulfamoylacetylphenol [cytosol] => 2-Sulfamoylacetylphenol [periplasm]. beta-glucuronidase reaction product export 2-Sulfamoylacetylphenol, periplasmatic, no gene assigned.
- 2-Sulfamoylacetylphenol [extracellular space] <=> 2-Sulfamoylacetylphenol [periplasm]. 2-Sulfamoylacetylphenol diffusion extracellular to periplasm, no gene assigned.
- simvastatin dihydroxy acid form [cytosol] => simvastatin dihydroxy acid form [periplasm]. beta-glucuronidase reaction product export simvastatin dihydroxy acid form, periplasmatic, no gene assigned.
- simvastatin dihydroxy acid form [extracellular space] <=> simvastatin dihydroxy acid form [periplasm]. simvastatin dihydroxy acid form diffusion extracellular to periplasm, no gene assigned.
- SN38 glucuronide [extracellular space] <=> SN38 glucuronide [periplasm]. SN38 glucuronide diffusion extracellular to periplasm, no gene assigned.
- H+ [periplasm] + SN38 glucuronide [periplasm] => H+ [cytosol] + SN38 glucuronide [cytosol]. Glucuronate transport in via proton symport SN38 glucuronide, periplasmatic, no gene assigned.
- SN-38 [cytosol] => SN-38 [periplasm]. beta-glucuronidase reaction product export SN-38 (active metabolite of irinotecan), periplasmatic, no gene assigned.
- SN-38 [extracellular space] <=> SN-38 [periplasm]. SN-38 diffusion extracellular to periplasm, no gene assigned.
- sulfate [extracellular space] <=> sulfate [periplasm]. sulfate diffusion extracellular to periplasm, no gene assigned.
- H+ [periplasm] + sulfate [periplasm] <=> H+ [cytosol] + sulfate [cytosol]. sulfate transport in via proton symport, periplasmatic, no gene assigned.
- ATP [cytosol] + H2O [cytosol] + sulfate [periplasm] => ADP [cytosol] + H+ [cytosol] + phosphate [cytosol] + sulfate [cytosol]. sulfate transport via ABC system, periplasmatic (EC 3.6.3.25), no gene assigned.
- Spermidine [extracellular space] <=> Spermidine [periplasm]. Spermidine diffusion extracellular to periplasm, no gene assigned.
- ATP [cytosol] + H2O [cytosol] + Spermidine [periplasm] => ADP [cytosol] + H+ [cytosol] + phosphate [cytosol] + Spermidine [cytosol]. spermidine transport via ABC system, periplasmatic (EC 3.6.3.31), no gene assigned.
- Sulfinpyrazone Glucuronide [extracellular space] <=> Sulfinpyrazone Glucuronide [periplasm]. Sulfinpyrazone Glucuronide diffusion extracellular to periplasm, no gene assigned.
- H+ [periplasm] + Sulfinpyrazone Glucuronide [periplasm] => H+ [cytosol] + Sulfinpyrazone Glucuronide [cytosol]. Glucuronate transport in via proton symport Sulfinpyrazone Glucuronide, periplasmatic, no gene assigned.
- Sulfinpyrazone Sulfone Glucuronide [extracellular space] <=> Sulfinpyrazone Sulfone Glucuronide [periplasm]. Sulfinpyrazone Sulfone Glucuronide diffusion extracellular to periplasm, no gene assigned.
- H+ [periplasm] + Sulfinpyrazone Sulfone Glucuronide [periplasm] => H+ [cytosol] + Sulfinpyrazone Sulfone Glucuronide [cytosol]. Glucuronate transport in via proton symport Sulfinpyrazone Sulfone Glucuronide, periplasmatic, no gene assigned.
- Sulfinpyrazone Sulfone [cytosol] => Sulfinpyrazone Sulfone [periplasm]. beta-glucuronidase reaction product export Sulfinpyrazone Sulfone, periplasmatic, no gene assigned.
- Sulfinpyrazone Sulfone [extracellular space] <=> Sulfinpyrazone Sulfone [periplasm]. Sulfinpyrazone Sulfone diffusion extracellular to periplasm, no gene assigned.
- Sulfinpyrazone [cytosol] => Sulfinpyrazone [periplasm]. beta-glucuronidase reaction product export Sulfinpyrazone, periplasmatic, no gene assigned.
- Sulfinpyrazone [extracellular space] <=> Sulfinpyrazone [periplasm]. Sulfinpyrazone diffusion extracellular to periplasm, no gene assigned.
- Sitagliptin M3 (Ether Glucuronide Conjugate Of A Hydroxylated Derivative) [extracellular space] <=> Sitagliptin M3 (Ether Glucuronide Conjugate Of A Hydroxylated Derivative) [periplasm]. Sitagliptin M3 (Ether Glucuronide Conjugate Of A Hydroxylated Derivative) diffusion extracellular to periplasm, no gene assigned.
- H+ [periplasm] + Sitagliptin M3 (Ether Glucuronide Conjugate Of A Hydroxylated Derivative) [periplasm] => H+ [cytosol] + Sitagliptin M3 (Ether Glucuronide Conjugate Of A Hydroxylated Derivative) [cytosol]. Glucuronate transport in via proton symport Sitagliptin M3 (Ether Glucuronide Conjugate Of A Hydroxylated Derivative), periplasm... <Preview truncated at 128 characters>, no gene assigned.
- Sitagliptin M4 (N-Carbomyl Glucuronide Conjugate) [extracellular space] <=> Sitagliptin M4 (N-Carbomyl Glucuronide Conjugate) [periplasm]. Sitagliptin M4 (N-Carbomyl Glucuronide Conjugate) diffusion extracellular to periplasm, no gene assigned.
- H+ [periplasm] + Sitagliptin M4 (N-Carbomyl Glucuronide Conjugate) [periplasm] => H+ [cytosol] + Sitagliptin M4 (N-Carbomyl Glucuronide Conjugate) [cytosol]. Glucuronate transport in via proton symport Sitagliptin M4 (N-Carbomyl Glucuronide Conjugate), periplasmatic, no gene assigned.
- Sitagliptin [cytosol] => Sitagliptin [periplasm]. beta-glucuronidase reaction product export Sitagliptin, periplasmatic, no gene assigned.
- Sitagliptin [extracellular space] <=> Sitagliptin [periplasm]. Sitagliptin diffusion extracellular to periplasm, no gene assigned.
- Sucrose [extracellular space] <=> Sucrose [periplasm]. Sucrose diffusion extracellular to periplasm, no gene assigned.
- Phosphoenolpyruvate [cytosol] + Sucrose [periplasm] => Pyruvate [cytosol] + Sucrose 6-phosphate [cytosol]. sucrose transport via PEP:Pyr PTS, periplasmatic, no gene assigned.
- sulfoacetate [extracellular space] <=> sulfoacetate [periplasm]. sulfoacetate diffusion extracellular to periplasm, no gene assigned.
- ATP [cytosol] + H2O [cytosol] + sulfoacetate [periplasm] => ADP [cytosol] + H+ [cytosol] + phosphate [cytosol] + sulfoacetate [cytosol]. sulfoacetate transport via ABC system, periplasmatic, no gene assigned.
- S-4-Hydroxywarfarin Glucuronate [extracellular space] <=> S-4-Hydroxywarfarin Glucuronate [periplasm]. S-4-Hydroxywarfarin Glucuronate diffusion extracellular to periplasm, no gene assigned.
- S-4-Hydroxywarfarin Glucuronate [periplasm] + H+ [periplasm] => S-4-Hydroxywarfarin Glucuronate [cytosol] + H+ [cytosol]. Glucuronate transport in via proton symport S-4-Hydroxywarfarin Glucuronate, periplasmatic, no gene assigned.
- S-4-Hydroxywarfarin [cytosol] => S-4-Hydroxywarfarin [periplasm]. beta-glucuronidase reaction product export S-4-Hydroxywarfarin, periplasmatic, no gene assigned.
- S-4-Hydroxywarfarin [extracellular space] <=> S-4-Hydroxywarfarin [periplasm]. S-4-Hydroxywarfarin diffusion extracellular to periplasm, no gene assigned.
- S-6-Hydroxywarfarin Glucuronate [extracellular space] <=> S-6-Hydroxywarfarin Glucuronate [periplasm]. S-6-Hydroxywarfarin Glucuronate diffusion extracellular to periplasm, no gene assigned.
- S-6-Hydroxywarfarin Glucuronate [periplasm] + H+ [periplasm] => S-6-Hydroxywarfarin Glucuronate [cytosol] + H+ [cytosol]. Glucuronate transport in via proton symport S-6-Hydroxywarfarin Glucuronate, periplasmatic, no gene assigned.
- S-6-Hydroxywarfarin [cytosol] => S-6-Hydroxywarfarin [periplasm]. beta-glucuronidase reaction product export S-6-Hydroxywarfarin, periplasmatic, no gene assigned.
- S-6-Hydroxywarfarin [extracellular space] <=> S-6-Hydroxywarfarin [periplasm]. S-6-Hydroxywarfarin diffusion extracellular to periplasm, no gene assigned.
- D-Tagaturonate [extracellular space] <=> D-Tagaturonate [periplasm]. D-Tagaturonate diffusion extracellular to periplasm, no gene assigned.
- ATP [cytosol] + H2O [cytosol] + D-Tagaturonate [periplasm] => ADP [cytosol] + H+ [cytosol] + phosphate [cytosol] + D-Tagaturonate [cytosol]. D-Tagaturonate transport via ABC system, periplasmatic, no gene assigned.
- N-(2-Methyl-3-Chlorophenyl)-Anthranilic Acid [extracellular space] <=> N-(2-Methyl-3-Chlorophenyl)-Anthranilic Acid [periplasm]. N-(2-Methyl-3-Chlorophenyl)-Anthranilic Acid diffusion extracellular to periplasm, no gene assigned.
- H+ [periplasm] + N-(2-Methyl-3-Chlorophenyl)-Anthranilic Acid [periplasm] => H+ [cytosol] + N-(2-Methyl-3-Chlorophenyl)-Anthranilic Acid [cytosol]. Glucuronate transport in via proton symport N-(2-Methyl-3-Chlorophenyl)-Anthranilic Acid, periplasmatic, no gene assigned.
- Taurine [extracellular space] <=> Taurine [periplasm]. Taurine diffusion extracellular to periplasm, no gene assigned.
- ATP [cytosol] + H2O [cytosol] + Taurine [periplasm] => ADP [cytosol] + H+ [cytosol] + phosphate [cytosol] + Taurine [cytosol]. taurine transport via ABC system, periplasmatic (EC 3.6.3.36), no gene assigned.
- Troglitazone Glucuronide [extracellular space] <=> Troglitazone Glucuronide [periplasm]. Troglitazone Glucuronide diffusion extracellular to periplasm, no gene assigned.
- H+ [periplasm] + Troglitazone Glucuronide [periplasm] => H+ [cytosol] + Troglitazone Glucuronide [cytosol]. Glucuronate transport in via proton symport Troglitazone Glucuronide, periplasmatic, no gene assigned.
- Troglitazone [cytosol] => Troglitazone [periplasm]. beta-glucuronidase reaction product export Troglitazone, periplasmatic, no gene assigned.
- Troglitazone [extracellular space] <=> Troglitazone [periplasm]. Troglitazone diffusion extracellular to periplasm, no gene assigned.
- 5,6,7,8-Tetrahydrofolate [cytosol] => 5,6,7,8-Tetrahydrofolate [periplasm]. Tetrahydrofolate secretion, periplasmatic, no gene assigned.
- 5,6,7,8-Tetrahydrofolate [extracellular space] <=> 5,6,7,8-Tetrahydrofolate [periplasm]. 5,6,7,8-Tetrahydrofolate diffusion extracellular to periplasm, no gene assigned.
- Thiamin [extracellular space] <=> Thiamin [periplasm]. Thiamin diffusion extracellular to periplasm, no gene assigned.
- ATP [cytosol] + H2O [cytosol] + Thiamin [periplasm] => ADP [cytosol] + H+ [cytosol] + phosphate [cytosol] + Thiamin [cytosol]. thiamine transport via ABC system, periplasmatic, no gene assigned.
- Thiamin [cytosol] => Thiamin [periplasm]. Thiamine export via diffusion, periplasmatic, no gene assigned.
- L-threonine [extracellular space] <=> L-threonine [periplasm]. L-threonine diffusion extracellular to periplasm, no gene assigned.
- H+ [periplasm] + L-threonine [periplasm] <=> H+ [cytosol] + L-threonine [cytosol]. L-threonine reversible transport via proton symport, periplasmatic, no gene assigned.
- thiomethyl-sulphoxide-conjugate-acetaminophen [cytosol] => thiomethyl-sulphoxide-conjugate-acetaminophen [periplasm]. beta-glucuronidase reaction product export thiomethyl-sulphoxide-conjugate-acetaminophen, periplasmatic, no gene assigned.
- thiomethyl-sulphoxide-conjugate-acetaminophen [extracellular space] <=> thiomethyl-sulphoxide-conjugate-acetaminophen [periplasm]. thiomethyl-sulphoxide-conjugate-acetaminophen diffusion extracellular to periplasm, no gene assigned.
- Thymidine [extracellular space] <=> Thymidine [periplasm]. Thymidine diffusion extracellular to periplasm, no gene assigned.
- H+ [periplasm] + Thymidine [periplasm] <=> H+ [cytosol] + Thymidine [cytosol]. Thymidine Transport in via Proton Symport Reversible, periplasmatic, no gene assigned.
- Sodium [periplasm] + Thymidine [periplasm] => Sodium [cytosol] + Thymidine [cytosol]. Thymidine Transport in via Sodium Symport, periplasmatic, no gene assigned.
- Tolfenamic Acid 1A [cytosol] => Tolfenamic Acid 1A [periplasm]. beta-glucuronidase reaction product export Tolfenamic Acid 1A, periplasmatic, no gene assigned.
- Tolfenamic Acid 1A [extracellular space] <=> Tolfenamic Acid 1A [periplasm]. Tolfenamic Acid 1A diffusion extracellular to periplasm, no gene assigned.
- Tolfenamic Acid 1B [cytosol] => Tolfenamic Acid 1B [periplasm]. beta-glucuronidase reaction product export Tolfenamic Acid 1B, periplasmatic, no gene assigned.
- Tolfenamic Acid 1B [extracellular space] <=> Tolfenamic Acid 1B [periplasm]. Tolfenamic Acid 1B diffusion extracellular to periplasm, no gene assigned.
- Tolfenamic Acid 1X [cytosol] => Tolfenamic Acid 1X [periplasm]. beta-glucuronidase reaction product export Tolfenamic Acid 1X, periplasmatic, no gene assigned.
- Tolfenamic Acid 1X [extracellular space] <=> Tolfenamic Acid 1X [periplasm]. Tolfenamic Acid 1X diffusion extracellular to periplasm, no gene assigned.
- Tolfenamic Acid 2A [cytosol] => Tolfenamic Acid 2A [periplasm]. beta-glucuronidase reaction product export Tolfenamic Acid 2A, periplasmatic, no gene assigned.
- Tolfenamic Acid 2A [extracellular space] <=> Tolfenamic Acid 2A [periplasm]. Tolfenamic Acid 2A diffusion extracellular to periplasm, no gene assigned.
- Tolfenamic Acid 2 [cytosol] => Tolfenamic Acid 2 [periplasm]. beta-glucuronidase reaction product export Tolfenamic Acid 2, periplasmatic, no gene assigned.
- Tolfenamic Acid 2 [extracellular space] <=> Tolfenamic Acid 2 [periplasm]. Tolfenamic Acid 2 diffusion extracellular to periplasm, no gene assigned.
- Tolfenamic Acid 3 [cytosol] => Tolfenamic Acid 3 [periplasm]. beta-glucuronidase reaction product export Tolfenamic Acid 3, periplasmatic, no gene assigned.
- Tolfenamic Acid 3 [extracellular space] <=> Tolfenamic Acid 3 [periplasm]. Tolfenamic Acid 3 diffusion extracellular to periplasm, no gene assigned.
- Tolfenamic Acid 4 [cytosol] => Tolfenamic Acid 4 [periplasm]. beta-glucuronidase reaction product export Tolfenamic Acid 4, periplasmatic, no gene assigned.
- Tolfenamic Acid 4 [extracellular space] <=> Tolfenamic Acid 4 [periplasm]. Tolfenamic Acid 4 diffusion extracellular to periplasm, no gene assigned.
- N-(2-Hydroxymethyl-3-Chlorophenyl)-Anthranilic Acid [extracellular space] <=> N-(2-Hydroxymethyl-3-Chlorophenyl)-Anthranilic Acid [periplasm]. N-(2-Hydroxymethyl-3-Chlorophenyl)-Anthranilic Acid  diffusion extracellular to periplasm, no gene assigned.
- H+ [periplasm] + N-(2-Hydroxymethyl-3-Chlorophenyl)-Anthranilic Acid [periplasm] => H+ [cytosol] + N-(2-Hydroxymethyl-3-Chlorophenyl)-Anthranilic Acid [cytosol]. Glucuronate transport in via proton symport N-(2-Hydroxymethyl-3-Chlorophenyl)-Anthranilic Acid, periplasmatic, no gene assigned.
- N-(2-Hydroxymethyl-3-Chloro-4-Hydroxyphenyl)-Anthranilic Acid [extracellular space] <=> N-(2-Hydroxymethyl-3-Chloro-4-Hydroxyphenyl)-Anthranilic Acid [periplasm]. N-(2-Hydroxymethyl-3-Chloro-4-Hydroxyphenyl)-Anthranilic Acid  diffusion extracellular to periplasm, no gene assigned.
- H+ [periplasm] + N-(2-Hydroxymethyl-3-Chloro-4-Hydroxyphenyl)-Anthranilic Acid [periplasm] => H+ [cytosol] + N-(2-Hydroxymethyl-3-Chloro-4-Hydroxyphenyl)-Anthranilic Acid [cytosol]. Glucuronate transport in via proton symport N-(2-Hydroxymethyl-3-Chloro-4-Hydroxyphenyl)-Anthranilic Acid, periplasmatic, no gene assigned.
- N-(2-Formyl-3-Chlorophenyl) Anthranilic Acid [extracellular space] <=> N-(2-Formyl-3-Chlorophenyl) Anthranilic Acid [periplasm]. N-(2-Formyl-3-Chlorophenyl) Anthranilic Acid  diffusion extracellular to periplasm, no gene assigned.
- H+ [periplasm] + N-(2-Formyl-3-Chlorophenyl) Anthranilic Acid [periplasm] => H+ [cytosol] + N-(2-Formyl-3-Chlorophenyl) Anthranilic Acid [cytosol]. Glucuronate transport in via proton symport N-(2-Formyl-3-Chlorophenyl) Anthranilic Acid, periplasmatic, no gene assigned.
- Tolfenamic Acid M4A [extracellular space] <=> Tolfenamic Acid M4A [periplasm]. Tolfenamic Acid M4A diffusion extracellular to periplasm, no gene assigned.
- H+ [periplasm] + Tolfenamic Acid M4A [periplasm] => H+ [cytosol] + Tolfenamic Acid M4A [cytosol]. Glucuronate transport in via proton symport Tolfenamic Acid M4A, periplasmatic, no gene assigned.
- N-(2-Methyl-3- Chloro-4-Hydroxyphenyl)-Anthranilic Acid [extracellular space] <=> N-(2-Methyl-3- Chloro-4-Hydroxyphenyl)-Anthranilic Acid [periplasm]. N-(2-Methyl-3- Chloro-4-Hydroxyphenyl)-Anthranilic Acid  diffusion extracellular to periplasm, no gene assigned.
- H+ [periplasm] + N-(2-Methyl-3- Chloro-4-Hydroxyphenyl)-Anthranilic Acid [periplasm] => H+ [cytosol] + N-(2-Methyl-3- Chloro-4-Hydroxyphenyl)-Anthranilic Acid [cytosol]. Glucuronate transport in via proton symport N-(2-Methyl-3- Chloro-4-Hydroxyphenyl)-Anthranilic Acid, periplasmatic, no gene assigned.
- Tolfenamic Acid M5A [extracellular space] <=> Tolfenamic Acid M5A [periplasm]. Tolfenamic Acid M5A diffusion extracellular to periplasm, no gene assigned.
- H+ [periplasm] + Tolfenamic Acid M5A [periplasm] => H+ [cytosol] + Tolfenamic Acid M5A [cytosol]. Glucuronate transport in via proton symport Tolfenamic Acid M5A, periplasmatic, no gene assigned.
- Tolfenamic Acid M5B [extracellular space] <=> Tolfenamic Acid M5B [periplasm]. Tolfenamic Acid M5B diffusion extracellular to periplasm, no gene assigned.
- H+ [periplasm] + Tolfenamic Acid M5B [periplasm] => H+ [cytosol] + Tolfenamic Acid M5B [cytosol]. Glucuronate transport in via proton symport Tolfenamic Acid M5B, periplasmatic, no gene assigned.
- N-(2-Methyl-3-Chloro-5-Hydroxyphenyl)-Anthranilic Acid [extracellular space] <=> N-(2-Methyl-3-Chloro-5-Hydroxyphenyl)-Anthranilic Acid [periplasm]. N-(2-Methyl-3-Chloro-5-Hydroxyphenyl)-Anthranilic Acid  diffusion extracellular to periplasm, no gene assigned.
- H+ [periplasm] + N-(2-Methyl-3-Chloro-5-Hydroxyphenyl)-Anthranilic Acid [periplasm] => H+ [cytosol] + N-(2-Methyl-3-Chloro-5-Hydroxyphenyl)-Anthranilic Acid [cytosol]. Glucuronate transport in via proton symport N-(2-Methyl-3-Chloro-5-Hydroxyphenyl)-Anthranilic Acid, periplasmatic, no gene assigned.
- N-(2-Methyl-3-Chloro-5-Hydroxyphenyl)-Anthranilic Acid [cytosol] => N-(2-Methyl-3-Chloro-5-Hydroxyphenyl)-Anthranilic Acid [periplasm]. beta-glucuronidase reaction product export N-(2-Methyl-3-Chloro-5-Hydroxyphenyl)-Anthranilic Acid, periplasmatic, no gene assigned.
- N-(2-Carboxy-3-Chlorophenyl)-Anthranilic Acid [extracellular space] <=> N-(2-Carboxy-3-Chlorophenyl)-Anthranilic Acid [periplasm]. N-(2-Carboxy-3-Chlorophenyl)-Anthranilic Acid  diffusion extracellular to periplasm, no gene assigned.
- H+ [periplasm] + N-(2-Carboxy-3-Chlorophenyl)-Anthranilic Acid [periplasm] => H+ [cytosol] + N-(2-Carboxy-3-Chlorophenyl)-Anthranilic Acid [cytosol]. Glucuronate transport in via proton symport N-(2-Carboxy-3-Chlorophenyl)-Anthranilic Acid, periplasmatic, no gene assigned.
- N-(2-Methyl-3-Chloro-4-Metoxyphenyl)-Anthranilic Acid [extracellular space] <=> N-(2-Methyl-3-Chloro-4-Metoxyphenyl)-Anthranilic Acid [periplasm]. N-(2-Methyl-3-Chloro-4-Metoxyphenyl)-Anthranilic Acid  diffusion extracellular to periplasm, no gene assigned.
- H+ [periplasm] + N-(2-Methyl-3-Chloro-4-Metoxyphenyl)-Anthranilic Acid [periplasm] => H+ [cytosol] + N-(2-Methyl-3-Chloro-4-Metoxyphenyl)-Anthranilic Acid [cytosol]. Glucuronate transport in via proton symport N-(2-Methyl-3-Chloro-4-Metoxyphenyl)-Anthranilic Acid, periplasmatic, no gene assigned.
- Tolfenamic Acid [cytosol] => Tolfenamic Acid [periplasm]. beta-glucuronidase reaction product export Tolfenamic Acid, periplasmatic, no gene assigned.
- Tolfenamic Acid [extracellular space] <=> Tolfenamic Acid [periplasm]. Tolfenamic Acid diffusion extracellular to periplasm, no gene assigned.
- Telmisartan Glucuronide [extracellular space] <=> Telmisartan Glucuronide [periplasm]. Telmisartan Glucuronide diffusion extracellular to periplasm, no gene assigned.
- H+ [periplasm] + Telmisartan Glucuronide [periplasm] => H+ [cytosol] + Telmisartan Glucuronide [cytosol]. Glucuronate transport in via proton symport Telmisartan Glucuronide, periplasmatic, no gene assigned.
- Telmisartan [cytosol] => Telmisartan [periplasm]. beta-glucuronidase reaction product export Telmisartan, periplasmatic, no gene assigned.
- Telmisartan [extracellular space] <=> Telmisartan [periplasm]. Telmisartan diffusion extracellular to periplasm, no gene assigned.
- thiomethyl-conjugate-acetaminophen [cytosol] => thiomethyl-conjugate-acetaminophen [periplasm]. beta-glucuronidase reaction product export thiomethyl-conjugate-acetaminophen, periplasmatic, no gene assigned.
- thiomethyl-conjugate-acetaminophen [extracellular space] <=> thiomethyl-conjugate-acetaminophen [periplasm]. thiomethyl-conjugate-acetaminophen diffusion extracellular to periplasm, no gene assigned.
- Trimethylamine N-oxide [extracellular space] <=> Trimethylamine N-oxide [periplasm]. Trimethylamine N-oxide diffusion extracellular to periplasm, no gene assigned.
- trimethylamine [extracellular space] <=> trimethylamine [periplasm]. trimethylamine diffusion extracellular to periplasm, no gene assigned.
- Tolcapone N-Acetyl Amino Glucuronide [extracellular space] <=> Tolcapone N-Acetyl Amino Glucuronide [periplasm]. Tolcapone N-Acetyl Amino Glucuronide diffusion extracellular to periplasm, no gene assigned.
- H+ [periplasm] + Tolcapone N-Acetyl Amino Glucuronide [periplasm] => H+ [cytosol] + Tolcapone N-Acetyl Amino Glucuronide [cytosol]. Glucuronate transport in via proton symport Tolcapone N-Acetyl Amino Glucuronide, periplasmatic, no gene assigned.
- Tolcapone N-Acetyl Amino Metabolite [cytosol] => Tolcapone N-Acetyl Amino Metabolite [periplasm]. beta-glucuronidase reaction product export Tolcapone N-Acetyl Amino Metabolite, periplasmatic, no gene assigned.
- Tolcapone N-Acetyl Amino Metabolite [extracellular space] <=> Tolcapone N-Acetyl Amino Metabolite [periplasm]. Tolcapone N-Acetyl Amino Metabolite diffusion extracellular to periplasm, no gene assigned.
- Tolcapone Amine Glucuronide [extracellular space] <=> Tolcapone Amine Glucuronide [periplasm]. Tolcapone Amine Glucuronide diffusion extracellular to periplasm, no gene assigned.
- H+ [periplasm] + Tolcapone Amine Glucuronide [periplasm] => H+ [cytosol] + Tolcapone Amine Glucuronide [cytosol]. Glucuronate transport in via proton symport Tolcapone Amine Glucuronide, periplasmatic, no gene assigned.
- Tolcapone Amine Derivative [cytosol] => Tolcapone Amine Derivative [periplasm]. beta-glucuronidase reaction product export Tolcapone Amine Derivative, periplasmatic, no gene assigned.
- Tolcapone Amine Derivative [extracellular space] <=> Tolcapone Amine Derivative [periplasm]. Tolcapone Amine Derivative diffusion extracellular to periplasm, no gene assigned.
- Tolcapone 3-Beta-D-Glucuronide [extracellular space] <=> Tolcapone 3-Beta-D-Glucuronide [periplasm]. Tolcapone 3-Beta-D-Glucuronide diffusion extracellular to periplasm, no gene assigned.
- H+ [periplasm] + Tolcapone 3-Beta-D-Glucuronide [periplasm] => H+ [cytosol] + Tolcapone 3-Beta-D-Glucuronide [cytosol]. Glucuronate transport in via proton symport Tolcapone 3-Beta-D-Glucuronide, periplasmatic, no gene assigned.
- Tolcapone [cytosol] => Tolcapone [periplasm]. beta-glucuronidase reaction product export Tolcapone?Ñ?è, periplasmatic, no gene assigned.
- Tolcapone [extracellular space] <=> Tolcapone [periplasm]. Tolcapone?Ñ?è diffusion extracellular to periplasm, no gene assigned.
- Tempol Hydroxylamine [cytosol] => Tempol Hydroxylamine [periplasm]. beta-glucuronidase reaction product export Tempol Hydroxylamine, periplasmatic, no gene assigned.
- Tempol Hydroxylamine [extracellular space] <=> Tempol Hydroxylamine [periplasm]. Tempol Hydroxylamine diffusion extracellular to periplasm, no gene assigned.
- Tempol 1-O-Glucuronide And 4-O-Glucoside [extracellular space] <=> Tempol 1-O-Glucuronide And 4-O-Glucoside [periplasm]. Tempol 1-O-Glucuronide And 4-O-Glucoside diffusion extracellular to periplasm, no gene assigned.
- H+ [periplasm] + Tempol 1-O-Glucuronide And 4-O-Glucoside [periplasm] => H+ [cytosol] + Tempol 1-O-Glucuronide And 4-O-Glucoside [cytosol]. Glucuronate transport in via proton symport Tempol 1-O-Glucuronide And 4-O-Glucoside, periplasmatic, no gene assigned.
- Tempol 4-O-Glucuronide [extracellular space] <=> Tempol 4-O-Glucuronide [periplasm]. Tempol 4-O-Glucuronide diffusion extracellular to periplasm, no gene assigned.
- H+ [periplasm] + Tempol 4-O-Glucuronide [periplasm] => H+ [cytosol] + Tempol 4-O-Glucuronide [cytosol]. Glucuronate transport in via proton symport Tempol 4-O-Glucuronide, periplasmatic, no gene assigned.
- Tempol 4-O-Glucoside [cytosol] => Tempol 4-O-Glucoside [periplasm]. beta-glucuronidase reaction product export Tempol 4-O-Glucoside, periplasmatic, no gene assigned.
- Tempol 4-O-Glucoside [extracellular space] <=> Tempol 4-O-Glucoside [periplasm]. Tempol 4-O-Glucoside diffusion extracellular to periplasm, no gene assigned.
- Trehalose [extracellular space] <=> Trehalose [periplasm]. Trehalose diffusion extracellular to periplasm, no gene assigned.
- Phosphoenolpyruvate [cytosol] + Trehalose [periplasm] => Pyruvate [cytosol] + alpha,alpha-Trehalose 6-phosphate [cytosol]. trehalose transport via PEP:Pyr PTS, periplasmatic (EC 2.7.1.69), no gene assigned.
- L-tryptophan [extracellular space] <=> L-tryptophan [periplasm]. L-tryptophan diffusion extracellular to periplasm, no gene assigned.
- H+ [periplasm] + L-tryptophan [periplasm] <=> H+ [cytosol] + L-tryptophan [cytosol]. L-tryptophan reversible transport via proton symport, periplasmatic, no gene assigned.
- thiomethyl-sulphoxide-acetaminophen-glucuronide [extracellular space] <=> thiomethyl-sulphoxide-acetaminophen-glucuronide [periplasm]. thiomethyl-sulphoxide-acetaminophen-glucuronide diffusion extracellular to periplasm, no gene assigned.
- H+ [periplasm] + thiomethyl-sulphoxide-acetaminophen-glucuronide [periplasm] => H+ [cytosol] + thiomethyl-sulphoxide-acetaminophen-glucuronide [cytosol]. Glucuronate transport in via proton symport thiomethyl-sulphoxide-acetaminophen-glucuronide, periplasmatic, no gene assigned.
- thiosulfate(2-) [extracellular space] <=> thiosulfate(2-) [periplasm]. thiosulfate(2-) diffusion extracellular to periplasm, no gene assigned.
- ATP [cytosol] + H2O [cytosol] + thiosulfate(2-) [periplasm] => ADP [cytosol] + H+ [cytosol] + phosphate [cytosol] + thiosulfate(2-) [cytosol]. thiosulfate transport via ABC system, periplasmatic (EC 3.6.3.25), no gene assigned.
- tetradecanoate (n-C14:0) [extracellular space] <=> tetradecanoate (n-C14:0) [periplasm]. tetradecanoate (n-C14:0) diffusion extracellular to periplasm, no gene assigned.
- H+ [periplasm] + tetradecanoate (n-C14:0) [periplasm] => H+ [cytosol] + tetradecanoate (n-C14:0) [cytosol]. Tetradecanoate transport via proton symport, periplasmatic, no gene assigned.
- L-tyrosine [extracellular space] <=> L-tyrosine [periplasm]. L-tyrosine diffusion extracellular to periplasm, no gene assigned.
- H+ [periplasm] + L-tyrosine [periplasm] <=> H+ [cytosol] + L-tyrosine [cytosol]. L-tyrosine reversible transport via proton symport, periplasmatic, no gene assigned.
- uracil [extracellular space] <=> uracil [periplasm]. uracil diffusion extracellular to periplasm, no gene assigned.
- H+ [periplasm] + uracil [periplasm] => H+ [cytosol] + uracil [cytosol]. uracil transport in via proton symport, periplasmatic, no gene assigned.
- Urea [extracellular space] <=> Urea [periplasm]. Urea diffusion extracellular to periplasm, no gene assigned.
- Urea [periplasm] <=> Urea [cytosol]. Urea Transport via Facilitate Diffusion, periplasmatic, no gene assigned.
- Uridine [extracellular space] <=> Uridine [periplasm]. Uridine diffusion extracellular to periplasm, no gene assigned.
- H+ [periplasm] + Uridine [periplasm] <=> H+ [cytosol] + Uridine [cytosol]. Uridine Transport in via Proton Symport Reversible, periplasmatic, no gene assigned.
- Sodium [periplasm] + Uridine [periplasm] => Sodium [cytosol] + Uridine [cytosol]. Uridine Transport in via Sodium Symport, periplasmatic, no gene assigned.
- L-valine [extracellular space] <=> L-valine [periplasm]. L-valine diffusion extracellular to periplasm, no gene assigned.
- ATP [cytosol] + H2O [cytosol] + L-valine [periplasm] => ADP [cytosol] + H+ [cytosol] + phosphate [cytosol] + L-valine [cytosol]. L-valine transport via ABC system, periplasmatic, no gene assigned.
- H+ [periplasm] + L-valine [periplasm] <=> H+ [cytosol] + L-valine [cytosol]. L-valine reversible transport via proton symport, periplasmatic, no gene assigned.
- Xanthine [extracellular space] <=> Xanthine [periplasm]. Xanthine diffusion extracellular to periplasm, no gene assigned.
- H+ [periplasm] + Xanthine [periplasm] => H+ [cytosol] + Xanthine [cytosol]. xanthine transport in via proton symport, periplasmatic, no gene assigned.
- xanthosine [extracellular space] <=> xanthosine [periplasm]. xanthosine diffusion extracellular to periplasm, no gene assigned.
- H+ [periplasm] + xanthosine [periplasm] <=> H+ [cytosol] + xanthosine [cytosol]. Xanthosine transport via proton symport (periplasm), periplasmatic, no gene assigned.
- aldehydo-D-xylose [extracellular space] <=> aldehydo-D-xylose [periplasm]. aldehydo-D-xylose diffusion extracellular to periplasm, no gene assigned.
- ATP [cytosol] + H2O [cytosol] + aldehydo-D-xylose [periplasm] => ADP [cytosol] + H+ [cytosol] + phosphate [cytosol] + aldehydo-D-xylose [cytosol]. D-xylose transport via ABC system, periplasmatic, no gene assigned.
- aldehydo-D-xylose [periplasm] <=> aldehydo-D-xylose [cytosol]. D-Xylose Reversible Transport, periplasmatic, no gene assigned.
- Zinc [extracellular space] <=> Zinc [periplasm]. Zinc diffusion extracellular to periplasm, no gene assigned.
- ATP [cytosol] + H2O [cytosol] + Zinc [periplasm] => ADP [cytosol] + H+ [cytosol] + phosphate [cytosol] + Zinc [cytosol]. zinc transport via ABC system, periplasmatic (EC 3.6.3.5), no gene assigned.

Subsystem: Transport, periplasmatic